A KEGG organism pathway
Organism: Serratia plymuthica S13 (Prokaryotes > Bacteria > Enterobacteria > Serratia)
Derived from the reference map by orthology, which does not show that the pathway is active here.

## Reaction sequence 1
1. ADP => dADP. dADP + Thioredoxin disulfide + H2O <=> Thioredoxin + ADP (R02017, EC 1.17.4.1). Catalysed by ribonucleoside-diphosphate reductase alpha chain: M621_17355, M621_19850; ribonucleoside-diphosphate reductase beta chain: M621_17360, M621_19855.
2. dADP <=> dATP. ATP + dADP <=> ADP + dATP (R01137, EC 2.7.4.6). Catalysed by nucleoside-diphosphate kinase: M621_19210.
3. New starting compound: GDP => dGDP. dGDP + Thioredoxin disulfide + H2O <=> GDP + Thioredoxin (R02019, EC 1.17.4.1). Catalysed by ribonucleoside-diphosphate reductase alpha chain: M621_17355, M621_19850; ribonucleoside-diphosphate reductase beta chain: M621_17360, M621_19855.
4. dGDP <=> dGTP. ATP + dGDP <=> ADP + dGTP (R01857, EC 2.7.4.6). Catalysed by nucleoside-diphosphate kinase: M621_19210.
5. New starting compound: CDP => dCDP. dCDP + Thioredoxin disulfide + H2O <=> Thioredoxin + CDP (R02024, EC 1.17.4.1). Catalysed by ribonucleoside-diphosphate reductase alpha chain: M621_17355, M621_19850; ribonucleoside-diphosphate reductase beta chain: M621_17360, M621_19855.
6. dCDP <=> dCTP. ATP + dCDP <=> ADP + dCTP (R02326, EC 2.7.4.6). Catalysed by nucleoside-diphosphate kinase: M621_19210.
7. New starting compound: UDP <=> dUDP. dUDP + Thioredoxin disulfide + H2O <=> Thioredoxin + UDP (R02018, EC 1.17.4.1). Catalysed by ribonucleoside-diphosphate reductase alpha chain: M621_17355, M621_19850; ribonucleoside-diphosphate reductase beta chain: M621_17360, M621_19855.
8. dUDP <=> dUTP. ATP + dUDP <=> ADP + dUTP (R02331, EC 2.7.4.6). Catalysed by nucleoside-diphosphate kinase: M621_19210.

## Reaction sequence 2
1. UDP <=> dUDP. Reaction R02018 (M621_17355, M621_19850, M621_17360, M621_19855), as in step 7 of reaction sequence 1.
2. dUDP <=> dUTP. Reaction R02331 (M621_19210), as in step 8 of reaction sequence 1.
3. dUTP => dUMP. dUTP + H2O <=> dUMP + Diphosphate (R02100, EC 3.6.1.23). Catalysed by dUTP diphosphatase: M621_25225.
4. dUMP => dTMP. dUMP + 5,10-Methylenetetrahydrofolate <=> Dihydrofolate + dTMP (R02101, EC 2.1.1.45). Catalysed by thymidylate synthase: M621_20345.
5. dTMP => dTDP. ATP + dTMP <=> ADP + dTDP (R02094, EC 2.7.4.9). Catalysed by dTMP kinase: M621_09615.
6. dTDP <=> dTTP. ATP + dTDP <=> ADP + dTTP (R02093, EC 2.7.4.6). Catalysed by nucleoside-diphosphate kinase: M621_19210.

## Reaction sequence 3
1. IMP => Xanthosine 5'-phosphate. IMP + NAD+ + H2O <=> Xanthosine 5'-phosphate + NADH + H+ (R01130, EC 1.1.1.205). Catalysed by IMP dehydrogenase: M621_19125.
2. Xanthosine 5'-phosphate => GMP. ATP + Xanthosine 5'-phosphate + Ammonia <=> AMP + Diphosphate + GMP (R01230, EC 6.3.5.2). Catalysed by GMP synthase (glutamine-hydrolysing): M621_13265, guaA (M621_19120), M621_22510. Alternatively: ATP + Xanthosine 5'-phosphate + L-Glutamine + H2O <=> AMP + Diphosphate + GMP + L-Glutamate (R01231, EC 6.3.5.2). Catalysed by GMP synthase (glutamine-hydrolysing): M621_13265, guaA, M621_22510.
3. GMP <=> GDP. ATP + GMP <=> ADP + GDP (R00332, EC 2.7.4.8). Catalysed by guanylate kinase: gmk (M621_25285).
4. GDP <=> GTP. ATP + GDP <=> ADP + GTP (R00330, EC 2.7.4.6). Catalysed by nucleoside-diphosphate kinase: M621_19210.

## Reaction sequence 4
1. UMP <=> UDP. ATP + UMP <=> ADP + UDP (R00158, EC 2.7.4.22). Catalysed by uridylate kinase: M621_20160.
2. UDP <=> UTP. ATP + UDP <=> ADP + UTP (R00156, EC 2.7.4.6). Catalysed by nucleoside-diphosphate kinase: M621_19210.
3. UTP => CTP. ATP + UTP + Ammonia <=> ADP + Orthophosphate + CTP (R00571, EC 6.3.4.2). Catalysed by CTP synthase: pyrG (M621_03495). Alternatively: ATP + UTP + L-Glutamine + H2O <=> ADP + Orthophosphate + CTP + L-Glutamate (R00573, EC 6.3.4.2). Catalysed by CTP synthase: pyrG.
4. CTP <=> CDP. ATP + CDP <=> ADP + CTP (R00570, EC 2.7.4.6). Catalysed by nucleoside-diphosphate kinase: M621_19210.

## Reaction sequence 5 (genes listed for only part of it)
1. AMP => IMP. Reaction R00181. No gene is listed for this step.
2. IMP => Inosine. IMP + H2O <=> Inosine + Orthophosphate (R01126, EC 3.1.3.5, 3.1.3.-). Catalysed by 5'-nucleotidase: M621_06160; 5'/3'-nucleotidase: surE (M621_03630); 5'-nucleotidase / UDP-sugar diphosphatase: ushA (M621_05450); GMP/IMP 5'-nucleotidase: M621_24050.
3. From the substrate of step 1: AMP => Adenosine. AMP + H2O <=> Adenosine + Orthophosphate (R00183, EC 3.1.3.5). Catalysed by 5'-nucleotidase: M621_06160; 5'/3'-nucleotidase: surE; 5'-nucleotidase / UDP-sugar diphosphatase: ushA.
4. Adenosine => Inosine. Adenosine + H2O <=> Inosine + Ammonia (R01560, EC 3.5.4.4). Catalysed by adenosine deaminase: M621_11425; purine-nucleoside/S-methyl-5'-thioadenosine phosphorylase / adenosine deaminase: M621_04080.
5. Inosine <=> Hypoxanthine. Inosine + Orthophosphate <=> Hypoxanthine + alpha-D-Ribose 1-phosphate (R01863, EC 2.4.2.1). Catalysed by purine-nucleoside phosphorylase: deoD (M621_02835); purine-nucleoside/S-methyl-5'-thioadenosine phosphorylase / adenosine deaminase: M621_04080; purine/pyrimidine-nucleoside phosphorylase: M621_04805.
6. Hypoxanthine => Xanthine. Hypoxanthine + NAD+ + H2O <=> Xanthine + NADH + H+ (R01768, EC 1.17.1.4). Catalysed by xanthine dehydrogenase small subunit: M621_11660; xanthine dehydrogenase large subunit: M621_11665.
7. Xanthine => Urate. Xanthine + NAD+ + H2O <=> Urate + NADH + H+ (R02103, EC 1.17.1.4). Catalysed by xanthine dehydrogenase small subunit: M621_11660; xanthine dehydrogenase large subunit: M621_11665.

## Reaction sequence 6
1. IMP => N6-(1,2-Dicarboxyethyl)-AMP. GTP + IMP + L-Aspartate <=> GDP + Orthophosphate + N6-(1,2-Dicarboxyethyl)-AMP (R01135, EC 6.3.4.4). Catalysed by adenylosuccinate synthase: M621_01580.
2. N6-(1,2-Dicarboxyethyl)-AMP => AMP. N6-(1,2-Dicarboxyethyl)-AMP <=> Fumarate + AMP (R01083, EC 4.3.2.2). Catalysed by adenylosuccinate lyase: M621_10195.
3. AMP <=> ADP. ATP + AMP <=> 2 ADP (R00127, EC 2.7.4.3). Catalysed by adenylate kinase: adk (M621_05415).
4. ADP <=> ATP. ATP + NDP <=> ADP + Nucleoside triphosphate (R00331, EC 2.7.4.6). Catalysed by nucleoside-diphosphate kinase: M621_19210.

## Reaction sequence 7
1. GMP => Guanosine. GMP + H2O <=> Guanosine + Orthophosphate (R01227, EC 3.1.3.5, 3.1.3.-). Catalysed by 5'-nucleotidase: M621_06160; 5'/3'-nucleotidase: surE; 5'-nucleotidase / UDP-sugar diphosphatase: ushA; GMP/IMP 5'-nucleotidase: M621_24050.
2. Guanosine <=> Guanine. Guanosine + Orthophosphate <=> Guanine + alpha-D-Ribose 1-phosphate (R02147, EC 2.4.2.1). Catalysed by purine-nucleoside phosphorylase: deoD; purine-nucleoside/S-methyl-5'-thioadenosine phosphorylase / adenosine deaminase: M621_04080; purine/pyrimidine-nucleoside phosphorylase: M621_04805.
3. Guanine => Xanthine. Guanine + H2O <=> Xanthine + Ammonia (R01676, EC 3.5.4.3). Catalysed by guanine deaminase: M621_11655.
4. Xanthine => Urate. Reaction R02103 (M621_11660, M621_11665), as in step 7 of reaction sequence 5.

## Further reactions
* AMP => Adenine. AMP + H2O <=> Adenine + D-Ribose 5-phosphate (R00182, EC 3.2.2.4). Catalysed by AMP nucleosidase: M621_16080; pyrimidine/purine-5'-nucleotide nucleosidase: M621_20230.
* Adenine <=> AMP. AMP + Diphosphate <=> Adenine + 5-Phospho-alpha-D-ribose 1-diphosphate (R00190, EC 2.4.2.7). Catalysed by adenine phosphoribosyltransferase: M621_05390.
* Hypoxanthine => IMP. IMP + Diphosphate <=> Hypoxanthine + 5-Phospho-alpha-D-ribose 1-diphosphate (R01132, EC 2.4.2.8). Catalysed by hypoxanthine phosphoribosyltransferase: M621_21215.
* GMP => IMP. IMP + Ammonia + NADP+ <=> GMP + NADPH + H+ (R01134, EC 1.7.1.7). Catalysed by GMP reductase: M621_03365.
* dGTP => Deoxyguanosine. dGTP + H2O <=> Deoxyguanosine + Triphosphate (R01856, EC 3.1.5.1). Catalysed by dGTPase: dgt (M621_03430).
* dGMP => Deoxyguanosine. dGMP + H2O <=> Deoxyguanosine + Orthophosphate (R01968, EC 3.1.3.5, 3.1.3.89). Catalysed by 5'-nucleotidase: M621_06160; 5'/3'-nucleotidase: surE; 5'-deoxynucleotidase: M621_17560; 5'-nucleotidase / UDP-sugar diphosphatase: ushA.
* Deoxyguanosine <=> Guanine. Deoxyguanosine + Orthophosphate <=> Guanine + 2-Deoxy-D-ribose 1-phosphate (R01969, EC 2.4.2.1). Catalysed by purine-nucleoside phosphorylase: deoD.
* Guanine => GMP. GMP + Diphosphate <=> Guanine + 5-Phospho-alpha-D-ribose 1-diphosphate (R01229, EC 2.4.2.22, 2.4.2.8). Catalysed by hypoxanthine phosphoribosyltransferase: M621_21215; xanthine phosphoribosyltransferase: M621_04500.
* dGMP <=> dGDP. ATP + dGMP <=> ADP + dGDP (R02090, EC 2.7.4.8). Catalysed by guanylate kinase: gmk.
* CMP => Cytosine. CMP + H2O <=> Cytosine + D-Ribose 5-phosphate (R00510, EC 3.2.2.10). Catalysed by pyrimidine/purine-5'-nucleotide nucleosidase: M621_20230.
* Cytosine => Uracil. Cytosine + H2O <=> Uracil + Ammonia (R00974, EC 3.5.4.1). Catalysed by cytosine/creatinine deaminase: M621_16690, M621_23945.
* Uracil => UMP. UMP + Diphosphate <=> Uracil + 5-Phospho-alpha-D-ribose 1-diphosphate (R00966, EC 2.4.2.9). Catalysed by uracil phosphoribosyltransferase: upp (M621_18770).
* UMP => Uridine. UMP + H2O <=> Uridine + Orthophosphate (R00963, EC 3.1.3.5). Catalysed by 5'-nucleotidase: M621_06160; 5'/3'-nucleotidase: surE; 5'-nucleotidase / UDP-sugar diphosphatase: ushA.
* Uridine => UMP. ATP + Uridine <=> ADP + UMP (R00964, EC 2.7.1.48). Catalysed by uridine kinase: M621_08015.
* UMP => Uracil. UMP + H2O <=> Uracil + D-Ribose 5-phosphate (R12955, EC 3.2.2.10). Catalysed by pyrimidine/purine-5'-nucleotide nucleosidase: M621_20230.
* Uridine => UMP. GTP + Uridine <=> GDP + UMP (R00968, EC 2.7.1.48). Catalysed by uridine kinase: M621_08015.
* Uridine => Uracil. Uridine + H2O <=> Uracil + D-Ribose (R01080, EC 3.2.2.3). Catalysed by pyrimidine-specific ribonucleoside hydrolase: rihA (M621_06060); inosine/uridine nucleosidase: rihB (M621_22915).
* Uridine <=> Uracil. Uridine + Orthophosphate <=> Uracil + alpha-D-Ribose 1-phosphate (R01876, EC 2.4.2.2, 2.4.2.3). Catalysed by uridine phosphorylase: M621_01000; purine/pyrimidine-nucleoside phosphorylase: M621_04805.
* CMP => Cytidine. CMP + H2O <=> Cytidine + Orthophosphate (R00511, EC 3.1.3.5). Catalysed by 5'-nucleotidase: M621_06160; 5'/3'-nucleotidase: surE; 5'-nucleotidase / UDP-sugar diphosphatase: ushA.
* Cytidine => CMP. ATP + Cytidine <=> ADP + CMP (R00513, EC 2.7.1.48). Catalysed by uridine kinase: M621_08015.
* CMP <=> CDP. ATP + CMP <=> ADP + CDP (R00512, EC 2.7.4.25). Catalysed by CMP/dCMP kinase: cmk (M621_08735).
* Cytidine => CMP. GTP + Cytidine <=> GDP + CMP (R00517, EC 2.7.1.48). Catalysed by uridine kinase: M621_08015.
* Cytidine => Uridine. Cytidine + H2O <=> Uridine + Ammonia (R01878, EC 3.5.4.5). Catalysed by cytidine deaminase: M621_07975.
* Cytidine => Cytosine. Cytidine + H2O <=> Cytosine + D-Ribose (R02137, EC 3.2.2.8). Catalysed by pyrimidine-specific ribonucleoside hydrolase: rihA.
* Cytidine <=> Cytosine. Cytidine + Orthophosphate <=> Cytosine + alpha-D-Ribose 1-phosphate (R02296, EC 2.4.2.2). Catalysed by purine/pyrimidine-nucleoside phosphorylase: M621_04805.
* dCTP => dCMP. dCTP + H2O <=> dCMP + Diphosphate (R01668, EC 3.6.1.65). Catalysed by (d)CTP diphosphatase: M621_13960.
* dUMP => dUDP. ATP + dUMP <=> ADP + dUDP (R02098, EC 2.7.4.9). Catalysed by dTMP kinase: M621_09615.
* dUMP => Deoxyuridine. dUMP + H2O <=> Deoxyuridine + Orthophosphate (R02102, EC 3.1.3.5, 3.1.3.89). Catalysed by 5'-nucleotidase: M621_06160; 5'/3'-nucleotidase: surE; 5'-deoxynucleotidase: M621_17560; 5'-nucleotidase / UDP-sugar diphosphatase: ushA.
* Deoxyuridine => dUMP. ATP + Deoxyuridine <=> ADP + dUMP (R02099, EC 2.7.1.21). Catalysed by thymidine kinase: M621_13895.
* dCMP => Deoxycytidine. dCMP + H2O <=> Deoxycytidine + Orthophosphate (R01664, EC 3.1.3.5, 3.1.3.89). Catalysed by 5'-nucleotidase: M621_06160; 5'/3'-nucleotidase: surE; 5'-deoxynucleotidase: M621_17560; 5'-nucleotidase / UDP-sugar diphosphatase: ushA.
* dCMP <=> dCDP. ATP + dCMP <=> ADP + dCDP (R01665, EC 2.7.4.25). Catalysed by CMP/dCMP kinase: cmk.
* Deoxycytidine => Deoxyuridine. Deoxycytidine + H2O <=> Deoxyuridine + Ammonia (R02485, EC 3.5.4.5). Catalysed by cytidine deaminase: M621_07975.
* dCTP => dUTP. dCTP + H2O <=> dUTP + Ammonia (R02325, EC 3.5.4.13). Catalysed by dCTP deaminase: M621_08020.
* dTMP => Thymidine. dTMP + H2O <=> Thymidine + Orthophosphate (R01569, EC 3.1.3.5, 3.1.3.89). Catalysed by 5'-nucleotidase: M621_06160; 5'/3'-nucleotidase: surE; 5'-deoxynucleotidase: M621_17560; 5'-nucleotidase / UDP-sugar diphosphatase: ushA.
* Thymidine => dTMP. ATP + Thymidine <=> ADP + dTMP (R01567, EC 2.7.1.21). Catalysed by thymidine kinase: M621_13895.
* dTMP => Thymine. dTMP + H2O <=> Thymine + 2-Deoxy-D-ribose 1-phosphate (R12956, EC 3.2.2.10). Catalysed by pyrimidine/purine-5'-nucleotide nucleosidase: M621_20230.
* Thymidine <=> Thymine. Thymidine + Orthophosphate <=> Thymine + 2-Deoxy-D-ribose 1-phosphate (R01570, EC 2.4.2.2, 2.4.2.4). Catalysed by thymidine phosphorylase: M621_02825; purine/pyrimidine-nucleoside phosphorylase: M621_04805.
* dTTP => dTMP. dTTP + H2O <=> dTMP + Diphosphate (R11323, EC 3.6.1.9, 3.6.1.-). Catalysed by nucleoside triphosphate diphosphatase: mazG (M621_03490); nucleoside triphosphate pyrophosphatase: M621_22980.
* Inosine <=> IMP. ATP + Inosine <=> ADP + IMP (R01131, EC 2.7.1.73). Catalysed by inosine kinase: M621_05425.
* Inosine => Hypoxanthine. Inosine + H2O <=> Hypoxanthine + D-Ribose (R01770, EC 3.2.2.2). Catalysed by inosine/uridine nucleosidase: rihB.
* Adenosine <=> Adenine. Adenosine + Orthophosphate <=> Adenine + alpha-D-Ribose 1-phosphate (R01561, EC 2.4.2.1). Catalysed by purine-nucleoside phosphorylase: deoD; purine-nucleoside/S-methyl-5'-thioadenosine phosphorylase / adenosine deaminase: M621_04080; purine/pyrimidine-nucleoside phosphorylase: M621_04805.
* Xanthine => Xanthosine 5'-phosphate. Xanthosine 5'-phosphate + Diphosphate <=> Xanthine + 5-Phospho-alpha-D-ribose 1-diphosphate (R02142, EC 2.4.2.22, 2.4.2.8). Catalysed by hypoxanthine phosphoribosyltransferase: M621_21215; xanthine phosphoribosyltransferase: M621_04500.
* Xanthosine 5'-phosphate => Xanthosine. Xanthosine 5'-phosphate + H2O <=> Xanthosine + Orthophosphate (R02719, EC 3.1.3.5). Catalysed by 5'-nucleotidase: M621_06160; 5'/3'-nucleotidase: surE; 5'-nucleotidase / UDP-sugar diphosphatase: ushA.
* Xanthosine <=> Xanthine. Xanthosine + Orthophosphate <=> Xanthine + alpha-D-Ribose 1-phosphate (R02297, EC 2.4.2.1). Catalysed by purine-nucleoside phosphorylase: deoD; purine/pyrimidine-nucleoside phosphorylase: M621_04805.
* ATP => AMP. ATP + H2O <=> AMP + Diphosphate (R00087, EC 3.6.1.9). Catalysed by nucleoside triphosphate diphosphatase: mazG.
* ATP => dATP. ATP + Formate <=> dATP + CO2 + H2O (R11634, EC 1.1.98.6). Catalysed by ribonucleoside-triphosphate reductase (formate): M621_02060.
* GTP => GMP. GTP + H2O <=> GMP + Diphosphate (R00426, EC 3.6.1.9). Catalysed by nucleoside triphosphate diphosphatase: mazG.
* GTP => dGTP. GTP + Formate <=> dGTP + CO2 + H2O (R11633, EC 1.1.98.6). Catalysed by ribonucleoside-triphosphate reductase (formate): M621_02060.
* UTP => UMP. UTP + H2O <=> UMP + Diphosphate (R00662, EC 3.6.1.9, 3.6.1.-). Catalysed by nucleoside triphosphate diphosphatase: mazG; nucleoside triphosphate pyrophosphatase: M621_22980; UTP pyrophosphatase: M621_22500.
* UTP => dUTP. UTP + Formate <=> dUTP + CO2 + H2O (R11635, EC 1.1.98.6). Catalysed by ribonucleoside-triphosphate reductase (formate): M621_02060.
* CTP => CMP. CTP + H2O <=> CMP + Diphosphate (R00515, EC 3.6.1.65, 3.6.1.9, 3.6.1.-). Catalysed by nucleoside triphosphate diphosphatase: mazG; nucleoside triphosphate pyrophosphatase: M621_22980; (d)CTP diphosphatase: M621_13960.
* CTP => dCTP. CTP + Formate <=> dCTP + CO2 + H2O (R11636, EC 1.1.98.6). Catalysed by ribonucleoside-triphosphate reductase (formate): M621_02060.
* Guanosine <=> GMP. ATP + Guanosine <=> ADP + GMP (R01228, EC 2.7.1.73). Catalysed by inosine kinase: M621_05425.
* XTP => Xanthosine 5'-phosphate. XTP + H2O <=> Xanthosine 5'-phosphate + Diphosphate (R02720, EC 3.6.1.66). Catalysed by XTP/dITP diphosphohydrolase: M621_21380.
* dIDP <=> dITP. ATP + dIDP <=> ADP + dITP (R03530, EC 2.7.4.6). Catalysed by nucleoside-diphosphate kinase: M621_19210.
* dITP => 2'-Deoxyinosine 5'-phosphate. dITP + H2O <=> 2'-Deoxyinosine 5'-phosphate + Diphosphate (R03531, EC 3.6.1.66). Catalysed by XTP/dITP diphosphohydrolase: M621_21380.
* 2'-Deoxyinosine 5'-phosphate => Deoxyinosine. 2'-Deoxyinosine 5'-phosphate + H2O <=> Deoxyinosine + Orthophosphate (R12958, EC 3.1.3.5, 3.1.3.89). Catalysed by 5'-nucleotidase: M621_06160; 5'/3'-nucleotidase: surE; 5'-deoxynucleotidase: M621_17560; 5'-nucleotidase / UDP-sugar diphosphatase: ushA.
* Deoxyinosine <=> Hypoxanthine. Deoxyinosine + Orthophosphate <=> Hypoxanthine + 2-Deoxy-D-ribose 1-phosphate (R02748, EC 2.4.2.1). Catalysed by purine-nucleoside phosphorylase: deoD.
* XTP => XDP. XTP + H2O <=> XDP + Orthophosphate (R12589, EC 3.6.1.73). Catalysed by inosine/xanthosine triphosphatase: yjjX (M621_02905).
* ITP => IDP. ITP + H2O <=> IDP + Orthophosphate (R00719, EC 3.6.1.73). Catalysed by inosine/xanthosine triphosphatase: yjjX.
* IDP <=> ITP. ATP + IDP <=> ADP + ITP (R00722, EC 2.7.4.6). Catalysed by nucleoside-diphosphate kinase: M621_19210.
* dAMP <=> dADP. ATP + dAMP <=> ADP + dADP (R01547, EC 2.7.4.3). Catalysed by adenylate kinase: adk.
* dAMP => Deoxyadenosine. dAMP + H2O <=> Deoxyadenosine + Orthophosphate (R02088, EC 3.1.3.5, 3.1.3.89). Catalysed by 5'-nucleotidase: M621_06160; 5'/3'-nucleotidase: surE; 5'-deoxynucleotidase: M621_17560; 5'-nucleotidase / UDP-sugar diphosphatase: ushA.
* Deoxyadenosine => Deoxyinosine. Deoxyadenosine + H2O <=> Deoxyinosine + Ammonia (R02556, EC 3.5.4.4). Catalysed by adenosine deaminase: M621_11425.
* Deoxyadenosine <=> Adenine. Deoxyadenosine + Orthophosphate <=> Adenine + 2-Deoxy-D-ribose 1-phosphate (R02557, EC 2.4.2.1). Catalysed by purine-nucleoside phosphorylase: deoD.

Name of this pathway: Nucleotide metabolism - Serratia plymuthica S13
KEGG pathway sry01232
Class: Pathway map

## Modules complete in this genome
* Adenine ribonucleotide biosynthesis, IMP => ADP,ATP (M00049)
* Guanine ribonucleotide biosynthesis, IMP => GDP,GTP (M00050)
* Pyrimidine ribonucleotide biosynthesis, UMP => UDP/UTP,CDP/CTP (M00052)
* Deoxyribonucleotide biosynthesis, ADP/GDP/CDP/UDP => dATP/dGTP/dCTP/dUTP (M00053)
* Pyrimidine deoxyribonucleotide biosynthesis, UDP => dTTP (M00938)
* Guanine ribonucleotide degradation, GMP => Urate (M00959)
* Adenine ribonucleotide degradation, AMP => Urate (M00958)
